Pentose and glucuronate interconversions in Campylobacter hominis ATCC BAA-381
Subsystem of AGORA 1.03 Campylobacter hominis ATCC BAA-381, a genome-scale metabolic model of Campylobacter hominis ATCC BAA-381. It holds 3 reactions and 5 genes.

1. arabinose-5-phosphate isomerase, EC 5.3.1.13
   D-ribulose 5-phosphate(2-) ⇌ D-Arabinose 5-phosphate  (cytosol)
   Genes: 6666666.58932.peg.1719 or 6666666.58932.peg.1713

2. L-ribulose-5-phosphate 3-epimerase
   L-Ribulose 5-phosphate ⇌ L-Xylulose 5-phosphate  (cytosol)
   Genes: 6666666.58932.peg.768

3. UDPglucoseNAD+ oxidoreductase
   Water + 2 Nicotinamide adenine dinucleotide + UDPglucose ⇌ 3 proton + 2 Nicotinamide adenine dinucleotide - reduced + UDP-D-glucuronate  (cytosol)
   Genes: 6666666.58932.peg.1459 or 6666666.58932.peg.665